Peptidoglycan biosynthesis in an organism or community that the file does not name
Subsystem of bin17.fa_assembly.RAST.mdl (vicru93/Community-scale-metabolic-modelling-in-AD), a genome-scale metabolic model of an organism or community that the file does not name. It holds 8 reactions and 10 genes.
The model file names no subsystems; reactions are grouped by the subsystem or pathway that their identifiers have in BiGG, VMH, KEGG or MetaCyc, so a group may be only a fragment of its pathway.

1. UDP-N-acetylmuramoyl-L-alanyl-D-glutamyl-L-lysine:alanyl-D-alanine (rxn03141_c0), EC 6.3.2.10
   ATP + Ala-Ala + UDP-N-acetylmuramoyl-L-alanyl-gamma-D-glutamyl-L-lysine => ADP + Phosphate + H+ + UDPMurAc(oyl-L-Ala-D-gamma-Glu-L-Lys-D-Ala-D-Ala)  (cytosol)
   Genes: bin17.fa_assembly.RAST.CDS.1620_mRNA and bin17.fa_assembly.RAST.CDS.1620

2. UDPMurAc(oyl-L-Ala-D-gamma-Glu-L-Lys-D-Ala-D-Ala):undecaprenyl-phosphate phospho-N-acetylmuramoyl-pentapeptide-transferase (rxn03903_c0), EC 2.7.8.13
   Undecaprenylphosphate + UDPMurAc(oyl-L-Ala-D-gamma-Glu-L-Lys-D-Ala-D-Ala) <=> UMP + MurAc(oyl-L-Ala-D-gamma-Glu-L-Lys-D-Ala-D-Ala)-diphospho- undecaprenol  (cytosol)
   Genes: bin17.fa_assembly.RAST.CDS.1621 and bin17.fa_assembly.RAST.CDS.1621_mRNA

3. UDP-N-acetylmuramoyl-L-alanyl-gamma-D-glutamyl-meso-2,6-diaminopimeloyl-D-alanyl-D-alanine:undecaprenyl-phosphate phospho-N-acetylmuramoyl-pentapeptide-transferase (rxn03904_c0), EC 2.7.8.13
   Undecaprenylphosphate + UDP-N-acetylmuramoyl-L-alanyl-D-glutamyl-6-carboxy-L-lysyl-D-alanyl- D-alanine <=> UMP + Undecaprenyl-diphospho-N-acetylmuramoyl-L-alanyl-D-glutamyl-meso-2-6-diaminopimeloyl-D-alanyl-D-alanine  (cytosol)
   Genes: bin17.fa_assembly.RAST.CDS.1621 and bin17.fa_assembly.RAST.CDS.1621_mRNA

4. UDP-N-acetyl-D-glucosamine:undecaprenyl-diphospho-N-acetylmuramoyl-L-alanyl-gamma-D-glutamyl-meso-2,6-diaminopimeloyl-D-alanyl-D-alanine 4-beta-N-acetylglucosaminlytransferase (rxn03408_c0), EC 2.4.1.227
   UDP-N-acetylglucosamine + Undecaprenyl-diphospho-N-acetylmuramoyl-L-alanyl-D-glutamyl-meso-2-6-diaminopimeloyl-D-alanyl-D-alanine <=> UDP + Undecaprenyl-diphospho-N-acetylmuramoyl--N-acetylglucosamine-L-ala-D-glu-meso-2-6-diaminopimeloyl-D-ala-D-ala  (cytosol)
   Genes: bin17.fa_assembly.RAST.CDS.1623 and bin17.fa_assembly.RAST.CDS.1623_mRNA

5. Undecaprenyl-diphospho-N-acetylmuramoyl-(N-acetylglucosamine)- (rxn03409_c0), EC 6.3.1.2
   ATP + NH3 + Undecaprenyl-diphospho-N-acetylmuramoyl--N-acetylglucosamine-L-ala-D-glu-meso-2-6-diaminopimeloyl-D-ala-D-ala => ADP + Phosphate + H+ + Undecaprenyl-diphospho-N-acetylmuramoyl-(N-acetylglucosamine)-L-alanyl-D-glutaminyl-meso-2,6-diaminopimeloyl-D-alanyl-D-alanine  (cytosol)
   Genes: bin17.fa_assembly.RAST.CDS.1054 and bin17.fa_assembly.RAST.CDS.1054_mRNA

6. UDP-N-acetyl-D-glucosamine:N-acetyl-alpha-D-muramyl(oyl-L-Ala-gamma-D-Glu-L-Lys-D-Ala-D-Ala)-diphosphoundecaprenol 4-beta-N-acetylglucosaminlytransferase (rxn03933_c0), EC 2.4.1.227
   UDP-N-acetylglucosamine + MurAc(oyl-L-Ala-D-gamma-Glu-L-Lys-D-Ala-D-Ala)-diphospho- undecaprenol <=> UDP + Undecaprenyl-diphospho-N-acetylmuramoyl-(N-acetylglucosamine)-L-alanyl-gamma-D-glutamyl-L-lysyl-D-alanyl-D-alanine  (cytosol)
   Genes: bin17.fa_assembly.RAST.CDS.1623 and bin17.fa_assembly.RAST.CDS.1623_mRNA

7. Undecaprenyl-diphospho-N-acetylmuramoyl-(N-acetylglucosamine)-L-alanyl-gamma-D-glutamyl-L-lysyl-D-alanyl-D-alanine:ammonia ligase (ADP-forming) (rxn03407_c0), EC 6.3.5.-
   ATP + NH3 + Undecaprenyl-diphospho-N-acetylmuramoyl-(N-acetylglucosamine)-L-alanyl-gamma-D-glutamyl-L-lysyl-D-alanyl-D-alanine => ADP + Phosphate + H+ + Undecaprenyl-diphospho-N-acetylmuramoyl-(N-acetylglucosamine)-L-alanyl-D-isoglutaminyl-L-lysyl-D-alanyl-D-alanine  (cytosol)
   Genes: bin17.fa_assembly.RAST.CDS.1054 and bin17.fa_assembly.RAST.CDS.1054_mRNA

8. Undecaprenyl-diphosphate phosphohydrolase (rxn03901_c0), EC 3.6.1.27
   H2O + Bactoprenyl diphosphate => Phosphate + 2 H+ + Undecaprenylphosphate  (cytosol)
   Genes: bin17.fa_assembly.RAST.CDS.1015 and bin17.fa_assembly.RAST.CDS.1015_mRNA

Genes: bin17.fa_assembly.RAST.CDS.1623, bin17.fa_assembly.RAST.CDS.1623_mRNA, bin17.fa_assembly.RAST.CDS.1621, bin17.fa_assembly.RAST.CDS.1621_mRNA, bin17.fa_assembly.RAST.CDS.1054, bin17.fa_assembly.RAST.CDS.1054_mRNA, bin17.fa_assembly.RAST.CDS.1620_mRNA, bin17.fa_assembly.RAST.CDS.1620, bin17.fa_assembly.RAST.CDS.1015, bin17.fa_assembly.RAST.CDS.1015_mRNA